SRR9205544.asm1 (Gibbons-Lab/2021_microbiome_course_data): Pyrimidine metabolism
Organism: an organism or community that the file does not name
21 reactions and 8 genes.
The model file names no subsystems; reactions are grouped by the subsystem or pathway that their identifiers have in BiGG, VMH, KEGG or MetaCyc, so a group may be only a fragment of its pathway.

1. DATP:uridine 5'-phosphotransferase (DATUP), EC 2.7.1.48
   DATP + Uridine -> DADP + H+ + UMP  (cytosol)
   Genes: k141_31_22

2. DCMP deaminase (DCMPDA), EC 3.5.4.12
   DCMP + H2O + H+ -> DUMP + Ammonium  (cytosol)
   Genes: k141_15_36 or k141_91_11

3. DGTP:uridine 5'-phosphotransferase (DGTUP), EC 2.7.1.48
   DGTP + Uridine -> DGDP + H+ + UMP  (cytosol)
   Genes: k141_31_22

4. Dihydropyrimidinase (DHPD), EC 3.5.2.2
   5,6-dihydrouracil + H2O -> N-Carbamoyl-beta-alanine + H+  (cytosol)
   Genes: k141_99_79

5. Beta-ureidopropionase (BUPN), EC 3.5.1.6
   N-Carbamoyl-beta-alanine + H2O + 2 H+ -> Beta-Alanine + CO2 + Ammonium  (cytosol)
   Genes: k141_35_97

6. DTTP:uridine 5'-phosphotransferase (DTTUP), EC 2.7.1.48
   DTTP + Uridine -> DTDP + H+ + UMP  (cytosol)
   Genes: k141_31_22

7. Pyrimidine-nucleoside phosphorylase (cytosine) (PYNP1), EC 2.4.2.2
   Cytosine + Alpha-D-Ribose 1-phosphate <-> Cytidine + Phosphate  (cytosol)

8. DATP:cytidine 5'-phosphotransferase (DATCY), EC 2.7.1.48
   Cytidine + DATP -> CMP + DADP + H+  (cytosol)
   Genes: k141_31_22

9. DCTP:cytidine 5'-phosphotransferase (DCTCP), EC 2.7.1.48
   Cytidine + DCTP -> CMP + DCDP + H+  (cytosol)
   Genes: k141_31_22

10. DGTP:cytidine 5'-phosphotransferase (DGTCY), EC 2.7.1.48
   Cytidine + DGTP -> CMP + DGDP + H+  (cytosol)
   Genes: k141_31_22

11. DTTP:cytidine 5'-phosphotransferase (DTTGY), EC 2.7.1.48
   Cytidine + DTTP -> CMP + DTDP + H+  (cytosol)
   Genes: k141_31_22

12. DUTP:cytidine 5'-phosphotransferase (DUTCP), EC 2.7.1.48
   Cytidine + DUTP <-> CMP + DUDP + H+  (cytosol)
   Genes: k141_31_22

13. ITP:cytidine 5'-phosphotransferase (ITCY), EC 2.7.1.48
   Cytidine + ITP -> CMP + H+ + IDP  (cytosol)
   Genes: k141_31_22 or k141_83_146

14. Pyruvate kinase(5) (PYK5), EC 2.7.1.40
   H+ + IDP + Phosphoenolpyruvate -> ITP + Pyruvate  (cytosol)
   Genes: k141_31_132

15. Uridine kinase (ITP:Uridine) (URIK3), EC 2.7.1.48
   ITP + Uridine -> H+ + IDP + UMP  (cytosol)
   Genes: k141_31_22 or k141_83_146

16. UTP:cytidine 5'-phosphotransferase (UTCY), EC 2.7.1.48
   Cytidine + UTP -> CMP + H+ + UDP  (cytosol)
   Genes: k141_31_22

17. RNTR3_2
   CTP + Reduced FMN -> DCTP + FMN C17H19N4O9P + H2O  (cytosol)
   Genes: k141_92_165

18. DCTP:uridine 5'-phosphotransferase (DCTUP), EC 2.7.1.48
   DCTP + Uridine -> DCDP + H+ + UMP  (cytosol)
   Genes: k141_31_22

19. RNTR4_2
   Reduced FMN + UTP -> DUTP + FMN C17H19N4O9P + H2O  (cytosol)
   Genes: k141_92_165

20. DUTP:uridine 5'-phosphotransferase (DUTUP), EC 2.7.1.48
   DUTP + Uridine -> DUDP + H+ + UMP  (cytosol)
   Genes: k141_31_22

21. UTP:uridine 5'-phosphotransferase (UTUP), EC 2.7.1.48
   Uridine + UTP -> H+ + UDP + UMP  (cytosol)
   Genes: k141_31_22